Pathway: Metabolic pathways - Pseudomonas protegens Cab57 (part 5 of 10)
KEGG pathway ppro01100
Organism: Pseudomonas protegens Cab57 (Prokaryotes > Bacteria > other Gammaproteobacteria > Pseudomonas)
Genes are placed on KEGG's reference pathway by orthology. The organism may not use every step.

[GABA biosynthesis, eukaryotes, putrescine => GABA (module M00135, complete in this genome)]
(3) N4-Acetylaminobutanal <=> 4-Acetamidobutanoate. N4-Acetylaminobutanal + NAD+ + H2O <=> 4-Acetamidobutanoate + NADH + H+ (R05050, EC 1.2.1.3). Catalysed by aldehyde dehydrogenase (NAD+): PPC_0846, xylC (PPC_3618), PPC_3788.
(4) 4-Acetamidobutanoate <=> 4-Aminobutanoate. Reaction R01987. No gene is listed for this step.

[Glutathione biosynthesis, glutamate => glutathione (module M00118, complete in this genome)]
(1) L-Glutamate <=> gamma-L-Glutamyl-L-cysteine. ATP + L-Glutamate + L-Cysteine <=> ADP + Orthophosphate + gamma-L-Glutamyl-L-cysteine (R00894, EC 6.3.2.2). Catalysed by glutamate---cysteine ligase: PPC_0286.
(2) gamma-L-Glutamyl-L-cysteine <=> Glutathione. ATP + gamma-L-Glutamyl-L-cysteine + Glycine <=> ADP + Orthophosphate + Glutathione (R00497, EC 6.3.2.3). Catalysed by glutathione synthase: PPC_5775.

[Anthranilate degradation, anthranilate => catechol (module M00637, complete in this genome)]
(1) Anthranilate <=> Catechol. Anthranilate + Oxygen + NADH + H+ <=> Catechol + Ammonia + CO2 + NAD+ (R00823, EC 1.14.12.1). Catalysed by anthranilate 1,2-dioxygenase (deaminating, decarboxylating) large subunit: antA (PPC_0772); anthranilate 1,2-dioxygenase (deaminating, decarboxylating) small subunit: antB (PPC_0771); anthranilate 1,2-dioxygenase reductase component: antC (PPC_0770). Alternatively: Anthranilate + Oxygen + NADPH + H+ <=> Catechol + Ammonia + CO2 + NADP+ (R00825, EC 1.14.12.1). Catalysed by anthranilate 1,2-dioxygenase (deaminating, decarboxylating) large subunit: antA; anthranilate 1,2-dioxygenase (deaminating, decarboxylating) small subunit: antB; anthranilate 1,2-dioxygenase reductase component: antC.

[D-Arginine racemization, D-arginine => L-arginine (module M00947, complete in this genome)]
(1) D-Arginine <=> 5-Guanidino-2-oxopentanoate. Reaction R11018. No gene is listed for this step.
(2) 5-Guanidino-2-oxopentanoate <=> L-Arginine. 5-Guanidino-2-oxopentanoate + NADH + H+ + Ammonia <=> L-Arginine + NAD+ + H2O (R11031, EC 1.4.1.25). Catalysed by L-arginine dehydrogenase: PPC_1082. Alternatively: 5-Guanidino-2-oxopentanoate + NADPH + H+ + Ammonia <=> L-Arginine + NADP+ + H2O (R11032, EC 1.4.1.25). Catalysed by L-arginine dehydrogenase: PPC_1082.

[Proline degradation, proline => glutamate (module M00970, complete in this genome)]
(1) L-Proline <=> (S)-1-Pyrroline-5-carboxylate. L-Proline + Quinone <=> (S)-1-Pyrroline-5-carboxylate + Hydroquinone (R01253, EC 1.5.5.2). Catalysed by RHH-type transcriptional regulator, proline utilization regulon repressor / proline dehydrogenase / delta 1-pyrroline-5-carboxylate dehydrogenase: putA (PPC_0509).
(2) (S)-1-Pyrroline-5-carboxylate <=> L-Glutamate 5-semialdehyde. L-Glutamate 5-semialdehyde <=> (S)-1-Pyrroline-5-carboxylate + H2O (R03314). Non-enzymatic.
(3) L-Glutamate 5-semialdehyde <=> L-Glutamate. L-Glutamate 5-semialdehyde + NADP+ + H2O <=> L-Glutamate + NADPH + H+ (R13148, EC 1.2.1.88). Catalysed by RHH-type transcriptional regulator, proline utilization regulon repressor / proline dehydrogenase / delta 1-pyrroline-5-carboxylate dehydrogenase: putA.

[GDP-L-Fuc biosynthesis, GDP-Man => GDP-L-Fuc (module M01016, complete in this genome)]
(1) GDP-mannose <=> GDP-4-dehydro-6-deoxy-D-mannose. GDP-mannose <=> GDP-4-dehydro-6-deoxy-D-mannose + H2O (R00888, EC 4.2.1.47). Catalysed by GDPmannose 4,6-dehydratase: Gmd (PPC_1985).
(2) GDP-4-dehydro-6-deoxy-D-mannose <=> GDP-L-fucose. GDP-L-fucose + NADP+ <=> GDP-4-dehydro-6-deoxy-D-mannose + NADPH + H+ (R05692, EC 1.1.1.271). Catalysed by GDP-L-fucose synthase: PPC_1984, PPC_1990.

[Cobalamin biosynthesis, anaerobic, uroporphyrinogen III => sirohydrochlorin => cobyrinate a,c-diamide (module M00924, partly present)]
(1) Uroporphyrinogen III <=> Precorrin 2. 2 S-Adenosyl-L-methionine + Uroporphyrinogen III <=> 2 S-Adenosyl-L-homocysteine + Precorrin 2 (R03194, EC 2.1.1.107). Catalysed by uroporphyrin-III C-methyltransferase / precorrin-2 dehydrogenase / sirohydrochlorin ferrochelatase: cobA (PPC_3972); uroporphyrin-III C-methyltransferase: PPC_1921; uroporphyrin-III C-methyltransferase: hemX (PPC_5952).
(2) Precorrin 2 <=> Sirohydrochlorin. Precorrin 2 + NAD+ <=> Sirohydrochlorin + NADH + H+ (R03947, EC 1.3.1.76). Catalysed by uroporphyrin-III C-methyltransferase / precorrin-2 dehydrogenase / sirohydrochlorin ferrochelatase: cobA.
(3) Sirohydrochlorin <=> Cobalt-sirohydrochlorin. Reaction R05807. No gene is listed for this step.
(4) Cobalt-sirohydrochlorin <=> Cobalt-factor III. Cobalt-sirohydrochlorin + S-Adenosyl-L-methionine <=> Cobalt-factor III + S-Adenosyl-L-homocysteine (R05808, EC 2.1.1.151). Catalysed by precorrin-2/cobalt-factor-2 C20-methyltransferase: PPC_0670.
(5) Cobalt-factor III <=> Cobalt-precorrin 4. S-Adenosyl-L-methionine + Cobalt-factor III + Reduced acceptor <=> S-Adenosyl-L-homocysteine + Cobalt-precorrin 4 + Acceptor (R11580, EC 2.1.1.272). Catalysed by cobalt-precorrin 5A hydrolase / cobalt-factor III methyltransferase / precorrin-3B C17-methyltransferase: PPC_0671.
(6) Cobalt-precorrin 4 <=> Cobalt-precorrin 5A. Cobalt-precorrin 4 + S-Adenosyl-L-methionine <=> Cobalt-precorrin 5A + S-Adenosyl-L-homocysteine (R05810, EC 2.1.1.271). Catalysed by precorrin-4/cobalt-precorrin-4 C11-methyltransferase: PPC_3800.
(7) Cobalt-precorrin 5A <=> Cobalt-precorrin 5B. Cobalt-precorrin 5A + H2O <=> Cobalt-precorrin 5B + Acetaldehyde (R07772, EC 3.7.1.12). Catalysed by cobalt-precorrin 5A hydrolase: PPC_3799; cobalt-precorrin 5A hydrolase / cobalt-factor III methyltransferase / precorrin-3B C17-methyltransferase: PPC_0671.
(8) Cobalt-precorrin 5B <=> Cobalt-precorrin 6. Cobalt-precorrin 5B + S-Adenosyl-L-methionine <=> Cobalt-precorrin 6 + S-Adenosyl-L-homocysteine (R07773, EC 2.1.1.195). Catalysed by cobalt-precorrin-5B (C1)-methyltransferase: cbiD (PPC_0666).
(9) Cobalt-precorrin 6 <=> Cobalt-dihydro-precorrin 6. Cobalt-precorrin 6 + NADH + H+ <=> Cobalt-dihydro-precorrin 6 + NAD+ (R05812, EC 1.3.1.106). Catalysed by precorrin-6A/cobalt-precorrin-6A reductase: PPC_0665.
(10) Cobalt-dihydro-precorrin 6 <=> Cobalt-precorrin 7. Cobalt-dihydro-precorrin 6 + S-Adenosyl-L-methionine <=> Cobalt-precorrin 7 + S-Adenosyl-L-homocysteine + CO2 (R07774, EC 2.1.1.196). Catalysed by precorrin-6B C5,15-methyltransferase / cobalt-precorrin-6B C5,C15-methyltransferase: PPC_0667.
(11) Cobalt-precorrin 7 <=> Cobalt-precorrin 8. Cobalt-precorrin 7 + S-Adenosyl-L-methionine <=> Cobalt-precorrin 8 + S-Adenosyl-L-homocysteine (R07775, EC 2.1.1.289). Catalysed by precorrin-6B C5,15-methyltransferase / cobalt-precorrin-6B C5,C15-methyltransferase: PPC_0667.
(12) Cobalt-precorrin 8 <=> Cobyrinate (R05814, EC 5.4.99.60). Catalysed by precorrin-8X/cobalt-precorrin-8 methylmutase: cobH (PPC_0669).
(13) Cobyrinate <=> Cob(II)yrinate a,c diamide. Cobyrinate + 2 L-Glutamine + 2 ATP + 2 H2O <=> Cob(II)yrinate a,c diamide + 2 L-Glutamate + 2 ADP + 2 Orthophosphate (R05815, EC 6.3.5.11). Catalysed by cobyrinic acid a,c-diamide synthase: PPC_4539.

[Cobalamin biosynthesis, aerobic, uroporphyrinogen III => precorrin 2 => cobyrinate a,c-diamide (module M00925, partly present)]
(1) Uroporphyrinogen III <=> Precorrin 2. Reaction R03194 (cobA, PPC_1921, hemX), as in step 1 of module M00924.
(2) Precorrin 2 <=> Precorrin 3A. S-Adenosyl-L-methionine + Precorrin 2 <=> S-Adenosyl-L-homocysteine + Precorrin 3A + H+ (R03948, EC 2.1.1.130). Catalysed by precorrin-2/cobalt-factor-2 C20-methyltransferase: PPC_0670.
(3) Precorrin 3A <=> Precorrin 3B. Precorrin 3A + Oxygen + NADH + H+ <=> Precorrin 3B + NAD+ + H2O (R05217, EC 1.14.13.83). Catalysed by precorrin-3B synthase: PPC_0668.
(4) Precorrin 3B <=> Precorrin 4. S-Adenosyl-L-methionine + Precorrin 3B <=> S-Adenosyl-L-homocysteine + Precorrin 4 (R05180, EC 2.1.1.131). Catalysed by cobalt-precorrin 5A hydrolase / cobalt-factor III methyltransferase / precorrin-3B C17-methyltransferase: PPC_0671.
(5) Precorrin 4 <=> Precorrin 5. S-Adenosyl-L-methionine + Precorrin 4 <=> S-Adenosyl-L-homocysteine + Precorrin 5 (R05181, EC 2.1.1.133). Catalysed by precorrin-4/cobalt-precorrin-4 C11-methyltransferase: PPC_3800.
(6) Precorrin 5 <=> Precorrin 6X. Precorrin 6X + Acetate + S-Adenosyl-L-homocysteine <=> Precorrin 5 + S-Adenosyl-L-methionine + H2O (R05219, EC 2.1.1.152). Catalysed by precorrin-6A synthase: cobF (PPC_2289).
(7) Precorrin 6X <=> Precorrin 6Y. Precorrin 6Y + NADP+ <=> Precorrin 6X + NADPH + H+ (R05150, EC 1.3.1.54). Catalysed by precorrin-6A/cobalt-precorrin-6A reductase: PPC_0665.
(8) Precorrin 6Y <=> Precorrin 8X. 2 S-Adenosyl-L-methionine + Precorrin 6Y <=> 2 S-Adenosyl-L-homocysteine + Precorrin 8X + CO2 (R05149, EC 2.1.1.132). Catalysed by precorrin-6B C5,15-methyltransferase / cobalt-precorrin-6B C5,C15-methyltransferase: PPC_0667.
(9) Precorrin 8X <=> Hydrogenobyrinate (R05177, EC 5.4.99.61). Catalysed by precorrin-8X/cobalt-precorrin-8 methylmutase: cobH.
(10) Hydrogenobyrinate <=> Hydrogenobyrinate a,c diamide. Hydrogenobyrinate + 2 L-Glutamine + 2 ATP + 2 H2O <=> Hydrogenobyrinate a,c diamide + 2 Orthophosphate + 2 L-Glutamate + 2 ADP (R05224, EC 6.3.5.9). Catalysed by cobyrinic acid a,c-diamide synthase: PPC_4539.
(11) Hydrogenobyrinate a,c diamide <=> Cob(II)yrinate a,c diamide. Hydrogenobyrinate a,c diamide + Cobalt ion + ATP + H2O <=> Cob(II)yrinate a,c diamide + Orthophosphate + ADP + H+ (R05227, EC 6.6.1.2). Catalysed by cobaltochelatase CobN: cobN (PPC_3795).

[Pentose phosphate pathway (Pentose phosphate cycle) (module M00004, partly present)]
(1) beta-D-Glucose 6-phosphate <=> D-Glucono-1,5-lactone 6-phosphate. Reaction R02736 (PPC_3172, zwf-1), as in step 1 of module M00006. Alternatively: Reaction R10907 (PPC_3172, zwf-1), as in step 1 of module M00006.
(2) D-Glucono-1,5-lactone 6-phosphate <=> 6-Phospho-D-gluconate. Reaction R02035 (PPC_4711, pggL), as in step 2 of module M00006.
(3) 6-Phospho-D-gluconate <=> D-Ribulose 5-phosphate. Reaction R01528 (PPC_3173), as in step 3 of module M00006. Alternatively: Reaction R10221 (PPC_3173), as in step 3 of module M00006.
(4) D-Ribulose 5-phosphate <=> D-Xylulose 5-phosphate. Reaction R01529 (PPC_5577), as in step 4 of module M00007.
(5) From the product of step 3: D-Ribulose 5-phosphate <=> D-Ribose 5-phosphate. Reaction R01056 (PPC_5855), as in step 5 of module M00007.
(6) D-Ribose 5-phosphate + D-Xylulose 5-phosphate <=> Sedoheptulose 7-phosphate + D-Glyceraldehyde 3-phosphate. Reaction R01641. No gene is listed for this step.
(7) Sedoheptulose 7-phosphate + D-Glyceraldehyde 3-phosphate <=> D-Erythrose 4-phosphate + D-Fructose 6-phosphate. Reaction R08575 (talB), as in step 2 of module M00007.
(8) D-Erythrose 4-phosphate + D-Xylulose 5-phosphate <=> D-Fructose 6-phosphate + D-Glyceraldehyde 3-phosphate. Reaction R01067. No gene is listed for this step.
(9) D-Fructose 6-phosphate <=> alpha-D-Glucose 6-phosphate. alpha-D-Glucose 6-phosphate <=> D-Fructose 6-phosphate (R13199, EC 5.3.1.9). Catalysed by glucose-6-phosphate isomerase: pgi (PPC_5257).
(10) alpha-D-Glucose 6-phosphate <=> beta-D-Glucose 6-phosphate (R02739, EC 5.1.3.15, 5.3.1.9). Catalysed by glucose-6-phosphate 1-epimerase: PPC_6075; glucose-6-phosphate isomerase: pgi.

[KDO2-lipid A biosynthesis, Raetz pathway, LpxL-LpxM type (module M00060, partly present)]
(1) UDP-N-acetyl-alpha-D-glucosamine <=> UDP-3-O-(3-hydroxytetradecanoyl)-N-acetylglucosamine. (3R)-3-Hydroxytetradecanoyl-[acyl-carrier protein] + UDP-N-acetyl-alpha-D-glucosamine <=> Acyl-carrier protein + UDP-3-O-(3-hydroxytetradecanoyl)-N-acetylglucosamine (R04567, EC 2.3.1.129). Catalysed by UDP-N-acetylglucosamine acyltransferase: PPC_1226.
(2) UDP-3-O-(3-hydroxytetradecanoyl)-N-acetylglucosamine <=> UDP-3-O-(3-hydroxytetradecanoyl)-D-glucosamine. UDP-3-O-(3-hydroxytetradecanoyl)-N-acetylglucosamine + H2O <=> UDP-3-O-(3-hydroxytetradecanoyl)-D-glucosamine + Acetate (R04587, EC 3.5.1.108). Catalysed by UDP-3-O-[3-hydroxymyristoyl] N-acetylglucosamine deacetylase: lpxC (PPC_5053).
(3) UDP-3-O-(3-hydroxytetradecanoyl)-D-glucosamine <=> UDP-2,3-bis(3-hydroxytetradecanoyl)glucosamine. UDP-3-O-(3-hydroxytetradecanoyl)-D-glucosamine + (3R)-3-Hydroxytetradecanoyl-[acyl-carrier protein] <=> UDP-2,3-bis(3-hydroxytetradecanoyl)glucosamine + Acyl-carrier protein (R04550, EC 2.3.1.191). Catalysed by UDP-3-O-[3-hydroxymyristoyl] glucosamine N-acyltransferase: lpxD (PPC_1224).
(4) UDP-2,3-bis(3-hydroxytetradecanoyl)glucosamine <=> Lipid X. UDP-2,3-bis(3-hydroxytetradecanoyl)glucosamine + H2O <=> UMP + Lipid X (R04549, EC 3.6.1.54). Catalysed by UDP-2,3-diacylglucosamine hydrolase: PPC_4014.
(5) UDP-2,3-bis(3-hydroxytetradecanoyl)glucosamine + Lipid X <=> Lipid A disaccharide. UDP-2,3-bis(3-hydroxytetradecanoyl)glucosamine + Lipid X <=> UDP + Lipid A disaccharide (R04606, EC 2.4.1.182). Catalysed by lipid-A-disaccharide synthase: lpxB (PPC_1227).
(6) Lipid A disaccharide <=> 2,3,2'3'-Tetrakis(3-hydroxytetradecanoyl)-D-glucosaminyl-1,6-beta-D-glucosamine 1,4'-bisphosphate. ATP + Lipid A disaccharide <=> ADP + 2,3,2'3'-Tetrakis(3-hydroxytetradecanoyl)-D-glucosaminyl-1,6-beta-D-glucosamine 1,4'-bisphosphate (R04657, EC 2.7.1.130). Catalysed by tetraacyldisaccharide 4'-kinase: lpxK (PPC_1826).
(7) 2,3,2'3'-Tetrakis(3-hydroxytetradecanoyl)-D-glucosaminyl-1,6-beta-D-glucosamine 1,4'-bisphosphate <=> 3-Deoxy-D-manno-octulosonyl-lipid IV(A). 2,3,2'3'-Tetrakis(3-hydroxytetradecanoyl)-D-glucosaminyl-1,6-beta-D-glucosamine 1,4'-bisphosphate + CMP-3-deoxy-D-manno-octulosonate <=> 3-Deoxy-D-manno-octulosonyl-lipid IV(A) + CMP (R04658, EC 2.4.99.12). Catalysed by 3-deoxy-D-manno-octulosonic-acid transferase: PPC_0550.
(8) 3-Deoxy-D-manno-octulosonyl-lipid IV(A) <=> KDO2-lipid IVA. 3-Deoxy-D-manno-octulosonyl-lipid IV(A) + CMP-3-deoxy-D-manno-octulosonate <=> KDO2-lipid IVA + CMP (R05074, EC 2.4.99.13). Catalysed by 3-deoxy-D-manno-octulosonic-acid transferase: PPC_0550.
(9) KDO2-lipid IVA <=> Lauroyl-KDO2-lipid IV(A). Dodecanoyl-[acyl-carrier protein] + KDO2-lipid IVA <=> Lauroyl-KDO2-lipid IV(A) + Acyl-carrier protein (R05146, EC 2.3.1.241). Catalysed by Kdo2-lipid IVA lauroyltransferase/acyltransferase: PPC_0018, PPC_4488.
(10) Lauroyl-KDO2-lipid IV(A) <=> KDO2-lipid A. Reaction R05075. No gene is listed for this step.

[Reductive citrate cycle (Arnon-Buchanan cycle) (module M00173, partly present)]
(1) Acetyl-CoA <=> Pyruvate. Reaction R01196 or R10866. No gene is listed for this step.
(2) Pyruvate <=> Phosphoenolpyruvate. ATP + Pyruvate + H2O <=> AMP + Phosphoenolpyruvate + Orthophosphate (R00199, EC 2.7.9.2). Catalysed by pyruvate, water dikinase: ppsA (PPC_1913).
(3) Phosphoenolpyruvate <=> Oxaloacetate. Orthophosphate + Oxaloacetate <=> H2O + Phosphoenolpyruvate + CO2 (R00345, EC 4.1.1.31). Catalysed by phosphoenolpyruvate carboxylase: PPC_1185.
  Alternative to steps 2-3: Pyruvate <=> Oxaloacetate. ATP + Pyruvate + HCO3- <=> ADP + Orthophosphate + Oxaloacetate (R00344, EC 6.4.1.1). Catalysed by pyruvate carboxylase subunit A: PPC_6111; pyruvate carboxylase subunit B: PPC_6110.
(4) Oxaloacetate <=> (S)-Malate. Reaction R00342. No gene is listed for this step.
(5) (S)-Malate <=> Fumarate. Reaction R01082 (PPC_4809, fumC, fumC_2, PPC_4438), as in step 7 of module M00982.
(6) Fumarate <=> Succinate. Reaction R02164 (sdhA, sdhB, PPC_1768, PPC_1769), as in step 6 of module M00982.
(7) Succinate <=> Succinyl-CoA. Reaction R00405 (PPC_1776, sucC), as in step 4 of module M00011.
(8) Succinyl-CoA <=> 2-Oxoglutarate. Reaction R01197. No gene is listed for this step.
(9) 2-Oxoglutarate <=> Isocitrate. Reaction R00267 (icd_1, icd), as in step 3 of module M00010.
(10) Isocitrate <=> cis-Aconitate. Reaction R01900 (PPC_2682, acnA), as in step 2 of module M00010.
(11) cis-Aconitate <=> Citrate. Reaction R01325 (PPC_2682, acnA), as in step 2 of module M00010.
(12) Citrate <=> (3S)-Citryl-CoA. Reaction R01322. No gene is listed for this step.
(13) (3S)-Citryl-CoA <=> Oxaloacetate + Acetyl-CoA. Reaction R00354. No gene is listed for this step.

[Phenylacetate degradation, phenylaxetate => acetyl-CoA/succinyl-CoA (module M00878, partly present)]
(1) Phenylacetic acid <=> Phenylacetyl-CoA. ATP + Phenylacetic acid + CoA <=> AMP + Diphosphate + Phenylacetyl-CoA (R02539, EC 6.2.1.30). Catalysed by phenylacetate-CoA ligase: PPC_3161.
(2) Phenylacetyl-CoA <=> 2-(1,2-Epoxy-1,2-dihydrophenyl)acetyl-CoA. Phenylacetyl-CoA + Oxygen + NADPH + H+ <=> 2-(1,2-Epoxy-1,2-dihydrophenyl)acetyl-CoA + H2O + NADP+ (R09838, EC 1.14.13.149). Catalysed by ring-1,2-phenylacetyl-CoA epoxidase subunit PaaA: paaG (PPC_3162); ring-1,2-phenylacetyl-CoA epoxidase subunit PaaB: PPC_3163; ring-1,2-phenylacetyl-CoA epoxidase subunit PaaC: paaI (PPC_3164); ring-1,2-phenylacetyl-CoA epoxidase subunit PaaD: paaJ (PPC_3165); ring-1,2-phenylacetyl-CoA epoxidase subunit PaaE: paaK (PPC_3166).
(3) 2-(1,2-Epoxy-1,2-dihydrophenyl)acetyl-CoA <=> 2-Oxepin-2(3H)-ylideneacetyl-CoA (R09837, EC 5.3.3.18). Catalysed by 2-(1,2-epoxy-1,2-dihydrophenyl)acetyl-CoA isomerase: PPC_2758, paaB (PPC_3159).
(4) 2-Oxepin-2(3H)-ylideneacetyl-CoA <=> 3-Oxo-5,6-dehydrosuberyl-CoA semialdehyde. 2-Oxepin-2(3H)-ylideneacetyl-CoA + H2O <=> 3-Oxo-5,6-dehydrosuberyl-CoA semialdehyde (R09836, EC 3.3.2.12). Catalysed by oxepin-CoA hydrolase / 3-oxo-5,6-dehydrosuberyl-CoA semialdehyde dehydrogenase: paaN (PPC_3169).
(5) 3-Oxo-5,6-dehydrosuberyl-CoA semialdehyde <=> 3-Oxo-5,6-dehydrosuberyl-CoA. 3-Oxo-5,6-dehydrosuberyl-CoA semialdehyde + NADP+ + H2O <=> 3-Oxo-5,6-dehydrosuberyl-CoA + NADPH + H+ (R09820, EC 1.2.1.91). Catalysed by oxepin-CoA hydrolase / 3-oxo-5,6-dehydrosuberyl-CoA semialdehyde dehydrogenase: paaN.
(6) 3-Oxo-5,6-dehydrosuberyl-CoA <=> 5-Carboxy-2-pentenoyl-CoA. 3-Oxo-5,6-dehydrosuberyl-CoA + CoA <=> 5-Carboxy-2-pentenoyl-CoA + Acetyl-CoA (R09839, EC 2.3.1.223). Catalysed by 2-(1,2-epoxy-1,2-dihydrophenyl)acetyl-CoA isomerase: PPC_2758, paaB.
(7) 5-Carboxy-2-pentenoyl-CoA <=> (3S)-3-Hydroxyadipyl-CoA. 5-Carboxy-2-pentenoyl-CoA + H2O <=> (3S)-3-Hydroxyadipyl-CoA (R06942, EC 4.2.1.17). Catalysed by enoyl-CoA hydratase: PPC_3092; 3-hydroxyacyl-CoA dehydrogenase / enoyl-CoA hydratase / 3-hydroxybutyryl-CoA epimerase: PPC_1884; 3-hydroxyacyl-CoA dehydrogenase / enoyl-CoA hydratase / 3-hydroxybutyryl-CoA epimerase / enoyl-CoA isomerase: fadB.
(8) (3S)-3-Hydroxyadipyl-CoA <=> 3-Oxoadipyl-CoA. (3S)-3-Hydroxyadipyl-CoA + NAD+ <=> 3-Oxoadipyl-CoA + NADH + H+ (R06941, EC 1.1.1.157, 1.1.1.35). Catalysed by 3-hydroxybutyryl-CoA dehydrogenase: PPC_2186; 3-hydroxyacyl-CoA dehydrogenase / enoyl-CoA hydratase / 3-hydroxybutyryl-CoA epimerase: PPC_1884; 3-hydroxyacyl-CoA dehydrogenase / enoyl-CoA hydratase / 3-hydroxybutyryl-CoA epimerase / enoyl-CoA isomerase: fadB.
(9) 3-Oxoadipyl-CoA <=> Succinyl-CoA. Succinyl-CoA + Acetyl-CoA <=> CoA + 3-Oxoadipyl-CoA (R00829, EC 2.3.1.16). Catalysed by acetyl-CoA acyltransferase: PPC_4440.

[C5 isoprenoid biosynthesis, non-mevalonate pathway (module M00096, partly present)]
(1) D-Glyceraldehyde 3-phosphate + Pyruvate <=> 1-Deoxy-D-xylulose 5-phosphate. Pyruvate + D-Glyceraldehyde 3-phosphate <=> 1-Deoxy-D-xylulose 5-phosphate + CO2 (R05636, EC 2.2.1.7). Catalysed by 1-deoxy-D-xylulose-5-phosphate synthase: PPC_5462.
(2) 1-Deoxy-D-xylulose 5-phosphate <=> 2-C-Methyl-D-erythritol 4-phosphate. 2-C-Methyl-D-erythritol 4-phosphate + NADP+ <=> 1-Deoxy-D-xylulose 5-phosphate + NADPH + H+ (R05688, EC 1.1.1.267). Catalysed by 1-deoxy-D-xylulose-5-phosphate reductoisomerase: dxr (PPC_1220).
(3) 2-C-Methyl-D-erythritol 4-phosphate <=> 4-(Cytidine 5'-diphospho)-2-C-methyl-D-erythritol. 2-C-Methyl-D-erythritol 4-phosphate + CTP <=> 4-(Cytidine 5'-diphospho)-2-C-methyl-D-erythritol + Diphosphate (R05633, EC 2.7.7.60). Catalysed by 2-C-methyl-D-erythritol 4-phosphate cytidylyltransferase: ispD (PPC_1237).
(4) 4-(Cytidine 5'-diphospho)-2-C-methyl-D-erythritol <=> 2-Phospho-4-(cytidine 5'-diphospho)-2-C-methyl-D-erythritol. 4-(Cytidine 5'-diphospho)-2-C-methyl-D-erythritol + ATP <=> 2-Phospho-4-(cytidine 5'-diphospho)-2-C-methyl-D-erythritol + ADP (R05634, EC 2.7.1.148). Catalysed by 4-diphosphocytidyl-2-C-methyl-D-erythritol kinase: ipk (PPC_5146).
(5) 2-Phospho-4-(cytidine 5'-diphospho)-2-C-methyl-D-erythritol <=> 2-C-Methyl-D-erythritol 2,4-cyclodiphosphate. 2-Phospho-4-(cytidine 5'-diphospho)-2-C-methyl-D-erythritol <=> 2-C-Methyl-D-erythritol 2,4-cyclodiphosphate + CMP (R05637, EC 4.6.1.12). Catalysed by 2-C-methyl-D-erythritol 2,4-cyclodiphosphate synthase: ispF (PPC_1241).
(6) 2-C-Methyl-D-erythritol 2,4-cyclodiphosphate <=> 1-Hydroxy-2-methyl-2-butenyl 4-diphosphate. 2-C-Methyl-D-erythritol 2,4-cyclodiphosphate + 2 Reduced ferredoxin <=> 1-Hydroxy-2-methyl-2-butenyl 4-diphosphate + H2O + 2 Oxidized ferredoxin (R08689, EC 1.17.7.1). Catalysed by (E)-4-hydroxy-3-methylbut-2-enyl-diphosphate synthase: ispG (PPC_4964). Alternatively: 1-Hydroxy-2-methyl-2-butenyl 4-diphosphate + H2O + Oxidized flavodoxin <=> 2-C-Methyl-D-erythritol 2,4-cyclodiphosphate + Reduced flavodoxin (R10859, EC 1.17.7.3). Catalysed by (E)-4-hydroxy-3-methylbut-2-enyl-diphosphate synthase: ispG.
(7) 1-Hydroxy-2-methyl-2-butenyl 4-diphosphate <=> Isopentenyl diphosphate. 1-Hydroxy-2-methyl-2-butenyl 4-diphosphate + 2 Reduced ferredoxin + 2 H+ <=> Isopentenyl diphosphate + 2 Oxidized ferredoxin + H2O (R05884, EC 1.17.7.4). Catalysed by 4-hydroxy-3-methylbut-2-en-1-yl diphosphate reductase: ispH (PPC_5292).
(8) Isopentenyl diphosphate <=> Dimethylallyl diphosphate. Reaction R01123. No gene is listed for this step.

[Thiamine biosynthesis, prokaryotes, AIR (+ DXP/glycine) => TMP/TPP (module M00895, partly present)]
(1) Sulfur-carrier protein <=> Adenylyl-[sulfur-carrier protein]. Reaction R07459. No gene is listed for this step.
(2) Adenylyl-[sulfur-carrier protein] <=> Thiocarboxy-[sulfur-carrier protein]. [Enzyme]-S-sulfanylcysteine + Adenylyl-[sulfur-carrier protein] + Reduced acceptor <=> AMP + Thiocarboxy-[sulfur-carrier protein] + [Enzyme]-cysteine + Acceptor (R07461, EC 2.8.1.4). Catalysed by tRNA uracil 4-sulfurtransferase: PPC_0400.
(3) New starting compound: Glycine <=> Iminoglycine. Glycine + Oxygen <=> Iminoglycine + Hydrogen peroxide (R07463, EC 1.4.3.19). Catalysed by glycine oxidase: PPC_5284.
(4) 1-Deoxy-D-xylulose 5-phosphate + Iminoglycine + Thiocarboxy-[sulfur-carrier protein] <=> 2-[(2R,5Z)-2-Carboxy-4-methylthiazol-5(2H)-ylidene]ethyl phosphate. 1-Deoxy-D-xylulose 5-phosphate + Iminoglycine + Thiocarboxy-[sulfur-carrier protein] <=> 2-[(2R,5Z)-2-Carboxy-4-methylthiazol-5(2H)-ylidene]ethyl phosphate + Sulfur-carrier protein + 2 H2O (R10247, EC 2.8.1.10). Catalysed by thiazole synthase: thiG (PPC_5797).
(5) 2-[(2R,5Z)-2-Carboxy-4-methylthiazol-5(2H)-ylidene]ethyl phosphate <=> 2-(2-Carboxy-4-methylthiazol-5-yl)ethyl phosphate. Reaction R09977. No gene is listed for this step.
(6) New starting compound: Aminoimidazole ribotide <=> 4-Amino-2-methyl-5-(phosphooxymethyl)pyrimidine. Aminoimidazole ribotide + S-Adenosyl-L-methionine <=> 4-Amino-2-methyl-5-(phosphooxymethyl)pyrimidine + 5'-Deoxyadenosine + L-Methionine + Formate + CO (R03472, EC 4.1.99.17). Catalysed by phosphomethylpyrimidine synthase: PPC_0552.
(7) 4-Amino-2-methyl-5-(phosphooxymethyl)pyrimidine <=> 4-Amino-5-hydroxymethyl-2-methylpyrimidine diphosphate. ATP + 4-Amino-2-methyl-5-(phosphooxymethyl)pyrimidine <=> ADP + 4-Amino-5-hydroxymethyl-2-methylpyrimidine diphosphate (R04509, EC 2.7.4.7). Catalysed by hydroxymethylpyrimidine/phosphomethylpyrimidine kinase: PPC_5396.
(8) 4-Amino-5-hydroxymethyl-2-methylpyrimidine diphosphate + 2-(2-Carboxy-4-methylthiazol-5-yl)ethyl phosphate <=> Thiamin monophosphate. 4-Amino-5-hydroxymethyl-2-methylpyrimidine diphosphate + 2-(2-Carboxy-4-methylthiazol-5-yl)ethyl phosphate <=> Thiamin monophosphate + Diphosphate + CO2 (R10712, EC 2.5.1.3). Catalysed by thiamine-phosphate pyrophosphorylase: thiE (PPC_5397).
(9) Thiamin monophosphate <=> Thiamin diphosphate. ATP + Thiamin monophosphate <=> ADP + Thiamin diphosphate (R00617, EC 2.7.4.16). Catalysed by thiamine-monophosphate kinase: PPC_5470.

[De novo pyrimidine biosynthesis, glutamine (+ PRPP) => UMP (module M00051, partly present)]
(1) L-Glutamine <=> Carbamoyl phosphate. 2 ATP + L-Glutamine + HCO3- + H2O <=> 2 ADP + Orthophosphate + L-Glutamate + Carbamoyl phosphate (R00575, EC 6.3.5.5). Catalysed by carbamoyl-phosphate synthase large subunit: carB (PPC_0866); carbamoyl-phosphate synthase small subunit: carA (PPC_0865).
(2) Carbamoyl phosphate <=> N-Carbamoyl-L-aspartate. Carbamoyl phosphate + L-Aspartate <=> Orthophosphate + N-Carbamoyl-L-aspartate (R01397, EC 2.1.3.2). Catalysed by aspartate carbamoyltransferase catalytic subunit: pyrB (PPC_5780).
(3) N-Carbamoyl-L-aspartate <=> (S)-Dihydroorotate. (S)-Dihydroorotate + H2O <=> N-Carbamoyl-L-aspartate (R01993, EC 3.5.2.3). Catalysed by dihydroorotase: PPC_4864, pyrC (PPC_5781), PPC_6137.
(4) (S)-Dihydroorotate <=> Orotate. (S)-Dihydroorotate + Quinone <=> Orotate + Hydroquinone (R01868, EC 1.3.5.2). Catalysed by dihydroorotate dehydrogenase: PPC_1929.
(5) Orotate + 5-Phospho-alpha-D-ribose 1-diphosphate <=> Orotidine 5'-phosphate. Orotidine 5'-phosphate + Diphosphate <=> Orotate + 5-Phospho-alpha-D-ribose 1-diphosphate (R01870, EC 2.4.2.10). Catalysed by orotate phosphoribosyltransferase: pyrE (PPC_6009).
(6) Orotidine 5'-phosphate <=> UMP. Orotidine 5'-phosphate <=> UMP + CO2 (R00965, EC 4.1.1.23). Catalysed by orotidine-5'-phosphate decarboxylase: PPC_1808.

[Lysine degradation, bacteria, L-lysine => D-lysine => succinate (module M00960, partly present)]
(1) L-Lysine <=> D-Lysine (R00460, EC 5.1.1.10). Catalysed by amino-acid racemase: PPC_2876.
(2) D-Lysine <=> 6-Amino-2-oxohexanoate (R13034). Catalysed by D-lysine oxidase: PPC_2235.
(3) 6-Amino-2-oxohexanoate <=> Delta1-Piperideine-2-carboxylate. 6-Amino-2-oxohexanoate <=> Delta1-Piperideine-2-carboxylate + H2O (R04175). Non-enzymatic.
(4) Delta1-Piperideine-2-carboxylate <=> L-Pipecolate. Reaction R02203. No gene is listed for this step.
(5) L-Pipecolate <=> (S)-2,3,4,5-Tetrahydropyridine-2-carboxylate. (S)-2,3,4,5-Tetrahydropyridine-2-carboxylate <=> L-Pipecolate (R08414). Catalysed by L-pipecolate oxidase: PPC_0609.
(6) (S)-2,3,4,5-Tetrahydropyridine-2-carboxylate <=> L-2-Aminoadipate 6-semialdehyde. Reaction R02317. No gene is listed for this step.
(7) L-2-Aminoadipate 6-semialdehyde <=> L-2-Aminoadipate (R13037). Catalysed by L-aminoadipate-semialdehyde dehydrogenase: PPC_0608.
(8) L-2-Aminoadipate <=> 2-Oxoadipate. L-2-Aminoadipate + 2-Oxoglutarate <=> 2-Oxoadipate + L-Glutamate (R01939, EC 2.6.1.39). Catalysed by 2-aminoadipate transaminase: PPC_4472; 2-aminoadipate transaminase: PPC_5009.
(9) 2-Oxoadipate <=> (R)-2-Hydroxyglutarate. 2-Oxoadipate + Oxygen <=> (R)-2-Hydroxyglutarate + CO2 (R13011, EC 1.13.11.93). Catalysed by 2-oxoadipate dioxygenase/decarboxylase: PPC_2274.
(10) (R)-2-Hydroxyglutarate <=> 2-Oxoglutarate. Reaction R13036. No gene is listed for this step.
(11) 2-Oxoglutarate <=> Succinate. Reaction R12216. No gene is listed for this step.

[NAD biosynthesis, tryptophan => quinolinate => NAD (module M00912, partly present)]
(1) L-Tryptophan <=> L-Formylkynurenine. L-Tryptophan + Oxygen <=> L-Formylkynurenine (R00678, EC 1.13.11.11). Catalysed by tryptophan 2,3-dioxygenase: PPC_0766.
(2) L-Formylkynurenine <=> L-Kynurenine. L-Formylkynurenine + H2O <=> Formate + L-Kynurenine (R01959, EC 3.5.1.9). Catalysed by arylformamidase: kynB (PPC_0765).
(3) L-Kynurenine <=> 3-Hydroxy-L-kynurenine. Reaction R01960. No gene is listed for this step.
(4) 3-Hydroxy-L-kynurenine <=> 3-Hydroxyanthranilate. 3-Hydroxy-L-kynurenine + H2O <=> 3-Hydroxyanthranilate + L-Alanine (R02668, EC 3.7.1.3). Catalysed by kynureninase: PPC_0775.
(5) 3-Hydroxyanthranilate <=> 2-Amino-3-carboxymuconate semialdehyde. Reaction R02665. No gene is listed for this step.
(6) 2-Amino-3-carboxymuconate semialdehyde <=> Quinolinate. Quinolinate + H2O <=> 2-Amino-3-carboxymuconate semialdehyde (R04293). Non-enzymatic.
(7) Quinolinate <=> Nicotinate D-ribonucleotide. Reaction R03348 (PPC_0885), as in step 3 of module M00115.
(8) Nicotinate D-ribonucleotide <=> Deamino-NAD+. Reaction R03005 (PPC_2504, nadD), as in step 4 of module M00115.
(9) Deamino-NAD+ <=> NAD+. Reaction R00189 (nadE, nadE_1), as in step 5 of module M00115.

[Formaldehyde assimilation, serine pathway (module M00346, partly present)]
(1) Glycine <=> L-Serine. Reaction R00945 (glyA_1, glyA, glyA1), as in step 4 of module M00975.
(2) L-Serine <=> Hydroxypyruvate. Reaction R00588. No gene is listed for this step.
(3) Hydroxypyruvate <=> D-Glycerate. D-Glycerate + NAD+ <=> Hydroxypyruvate + NADH + H+ (R01388, EC 1.1.1.29, 1.1.1.81). Catalysed by glycerate dehydrogenase: hprA (PPC_5104); glyoxylate/hydroxypyruvate/2-ketogluconate reductase: PPC_1039.
(4) D-Glycerate <=> 2-Phospho-D-glycerate. D-Glycerate + ATP <=> 2-Phospho-D-glycerate + ADP (R08572, EC 2.7.1.165). Catalysed by glycerate 2-kinase: glxK (PPC_3402); glycerate 2-kinase: PPC_1752.
(5) 2-Phospho-D-glycerate <=> Phosphoenolpyruvate. Reaction R00658 (eno), as in step 2 of module M00003.
(6) Phosphoenolpyruvate <=> Oxaloacetate. Reaction R00345 (PPC_1185), as in step 3 of module M00173.
(7) Oxaloacetate <=> (S)-Malate. Reaction R00342. No gene is listed for this step.
(8) (S)-Malate <=> L-Malyl-CoA. Reaction R01256. No gene is listed for this step.
(9) L-Malyl-CoA <=> Glyoxylate. Reaction R00473. No gene is listed for this step.
(10) Glyoxylate <=> Glycine. Reaction R00588. No gene is listed for this step.

[Glyoxylate cycle (module M00012, partly present)]
(1) Acetyl-CoA + Oxaloacetate <=> Citrate. Reaction R00351 (gltA, PPC_1906), as in step 1 of module M00010.
(2) Citrate <=> cis-Aconitate. Reaction R01325 (PPC_2682, acnA), as in step 2 of module M00010.
(3) cis-Aconitate <=> Isocitrate. Reaction R01900 (PPC_2682, acnA), as in step 2 of module M00010.
(4) Isocitrate <=> Glyoxylate. Isocitrate <=> Succinate + Glyoxylate (R00479, EC 4.1.3.1). Catalysed by isocitrate/methylisocitrate lyase: PPC_3995.
